One subsystem of AGORA2 Escherichia coli KTE174, a genome-scale metabolic model of Escherichia coli KTE174, version 2.01: 4 reactions and 2 genes.

1. Coniferyl aldehyde:NADP oxidoreductase
   Coniferaldehyde + H2O + NADP+ ⇌ Ferulate + 2 H+ + NADPH  (cytosol)
   Genes: WKQ_RS16130 or WP_000173201.1

2. Coniferyl aldehyde:NAD oxidoreductase
   Coniferaldehyde + H2O + NAD+ ⇌ Ferulate + 2 H+ + NADH  (cytosol)
   Genes: WP_000173201.1 or WKQ_RS16130

3. sinapoyl aldehyde:NADP oxidoreductase
   H2O + NADP+ + Sinapaldehyde ⇌ 2 H+ + NADPH + Sinapate  (cytosol)
   Genes: WP_000173201.1 or WKQ_RS16130

4. sinapoyl aldehyde:NAD oxidoreductase
   H2O + NAD+ + Sinapaldehyde ⇌ 2 H+ + NADH + Sinapate  (cytosol)
   Genes: WKQ_RS16130 or WP_000173201.1

Subsystem: Phenylpropanoid biosynthesis